AGORA2 Escherichia coli BCE032 MS 12: Plant polysaccharide degradation
Organism: Escherichia coli BCE032 MS 12
7 reactions and 6 genes.

reaction | equation | compartment | EC | gene rule | PMID
UDP-apiose:apigenin 7-O-beta-D-glucoside 2-O-beta-D-apiofuranosyltransferase | Apigenin 7-O-beta-D-glucoside + UDP-apiose ⇌ Apigenin 7-O-[beta-D-apiosyl-(1->2)-beta-D-glucoside] + proton + UDP | cytosol | - | ECBCE032MS12_RS02185 | -
ATP:L-arabinose 1-phosphotransferase | L-arabinose + ATP ⇌ ADP + beta-L-Arabinose 1-phosphate | cytosol | - | ECBCE032MS12_RS21500 | -
a-galactosidase (melibiose) | Water + Melibiose → D-Galactose + D-glucose | cytosol | 3.2.1.22 | ECBCE032MS12_RS22685 | -
a-galactosidase (stachyose) | Water + Stachyose ⇌ D-Galactose + Raffinose | cytosol | 3.2.1.22 | ECBCE032MS12_RS22685 | -
Raffinose galactohydrolase | Water + Raffinose → D-Galactose + Sucrose | cytosol | 3.2.1.22 | ECBCE032MS12_RS22685 | -
sucrose hydrolyzing enzyme | Water + Sucrose → D-Fructose + D-glucose | cytosol | 3.2.1.26 | ECBCE032MS12_RS03700 or WP_000648971.1 | -
Vicianin hydrolase | Benzaldehyde cyanohydrin + Vicianose ⇌ Water + (R)-Vicianin | cytosol | - | ECBCE032MS12_RS20370 | -